# Cardiolipin Biosynthesis CL(16:0/22:6(4Z,7Z,10Z,13Z,16Z,19Z)/18:1(11Z)/22:6(4Z,7Z,10Z,13Z,16Z,19Z)) (SMP0027461, PW028338)

Organism: Homo sapiens
Category: Metabolic

## Description
Cardiolipin (CL) is an important component of the inner mitochondrial membrane where it constitutes about 20% of the total lipid composition. It is essential for the optimal function of numerous enzymes that are involved in mitochondrial energy metabolism. (Wikipedia) Cardiolipin biosynthesis occurs mainly in the mitochondria, but there also exists an alternative synthesis route for CDP-diacylglycerol that takes place in the endoplasmic reticulum. This second route may supplement this pathway. All membrane-localized enzymes are coloured dark green in the image. First, dihydroxyacetone phosphate (or glycerone phosphate) from glycolysis is used by the cytosolic enzyme glycerol-3-phosphate dehydrogenase [NAD(+)] to synthesize sn-glycerol 3-phosphate. Second, the mitochondrial outer membrane enzyme glycerol-3-phosphate acyltransferase esterifies an acyl-group to the sn-1 position of sn-glycerol 3-phosphate to form 1-acyl-sn-glycerol 3-phosphate (lysophosphatidic acid or LPA). Third, the enzyme 1-acyl-sn-glycerol-3-phosphate acyltransferase converts LPA into phosphatidic acid (PA or 1,2-diacyl-sn-glycerol 3-phosphate) by esterifying an acyl-group to the sn-2 position of the glycerol backbone. PA is then transferred to the inner mitochondrial membrane to continue cardiolipin synthesis. Fourth, magnesium-dependent phosphatidate cytidylyltransferase catalyzes the conversion of PA into CDP-diacylglycerol. Fifth, CDP-diacylglycerol--glycerol-3-phosphate 3-phosphatidyltransferase synthesizes phosphatidylglycerophosphate (PGP). Sixth, phosphatidylglycerophosphatase and protein-tyrosine phosphatase dephosphorylates PGP to form phosphatidylglycerol (PG). Last, cardiolipin synthase catalyzes the synthesis of cardiolipin by transferring a phosphatidyl group from a second CDP-diacylglycerol to PG. It requires a divalent metal cation cofactor.

## Proteins
Phosphatidate cytidylyltransferase 2 (CDS2, O95674); Cardiolipin synthase (CRLS1, Q9UJA2); CDP-diacylglycerol--glycerol-3-phosphate 3-phosphatidyltransferase, mitochondrial (PGS1, Q32NB8); Glycerol-3-phosphate acyltransferase 1, mitochondrial (GPAM, Q9HCL2); Glycerol-3-phosphate dehydrogenase [NAD(+)], cytoplasmic (GPD1, P21695); Phosphatidylglycerophosphatase and protein-tyrosine phosphatase 1 (PTPMT1, Q8WUK0); 1-acyl-sn-glycerol-3-phosphate acyltransferase epsilon (AGPAT5, Q9NUQ2)

## Metabolites
CDP-DG(16:0/22:6(4Z,7Z,10Z,13Z,16Z,19Z)); CDP-DG(18:1(11Z)/22:6(4Z,7Z,10Z,13Z,16Z,19Z)); CL(16:0/22:6(4Z,7Z,10Z,13Z,16Z,19Z)/18:1(11Z)/22:6(4Z,7Z,10Z,13Z,16Z,19Z)); Coenzyme A; Cytidine monophosphate; Cytidine triphosphate; Dihydroxyacetone phosphate; Docosahexaenoyl-CoA; Glycerol 3-phosphate; Hydrogen Ion; LPA(16:0/0:0); NAD; NADH; PA(16:0/22:6(4Z,7Z,10Z,13Z,16Z,19Z)); PG(16:0/22:6(4Z,7Z,10Z,13Z,16Z,19Z)); PGP(16:0/22:6(4Z,7Z,10Z,13Z,16Z,19Z)); Palmityl-CoA; Phosphate; Pyrophosphate; Water

## Reactions and transport
1. NADH + Dihydroxyacetone phosphate + Hydrogen Ion => NAD + Glycerol 3-phosphate; enzyme: Glycerol-3-phosphate dehydrogenase [NAD(+)], cytoplasmic (GPD1)
2. Palmityl-CoA + Glycerol 3-phosphate => Coenzyme A + LPA(16:0/0:0); enzyme: Glycerol-3-phosphate acyltransferase 1, mitochondrial (GPAM)
3. Docosahexaenoyl-CoA + LPA(16:0/0:0) => Coenzyme A + PA(16:0/22:6(4Z,7Z,10Z,13Z,16Z,19Z)); enzyme: 1-acyl-sn-glycerol-3-phosphate acyltransferase epsilon (AGPAT5)
4. Cytidine triphosphate + PA(16:0/22:6(4Z,7Z,10Z,13Z,16Z,19Z)) => CDP-DG(16:0/22:6(4Z,7Z,10Z,13Z,16Z,19Z)) + Pyrophosphate; enzyme: Phosphatidate cytidylyltransferase 2 (CDS2); EC 2.7.7.41
5. CDP-DG(16:0/22:6(4Z,7Z,10Z,13Z,16Z,19Z)) + Glycerol 3-phosphate => Cytidine monophosphate + PGP(16:0/22:6(4Z,7Z,10Z,13Z,16Z,19Z)); enzyme: CDP-diacylglycerol--glycerol-3-phosphate 3-phosphatidyltransferase, mitochondrial (PGS1); EC 2.7.8.5
6. Water + PGP(16:0/22:6(4Z,7Z,10Z,13Z,16Z,19Z)) => PG(16:0/22:6(4Z,7Z,10Z,13Z,16Z,19Z)) + Phosphate; enzyme: Phosphatidylglycerophosphatase and protein-tyrosine phosphatase 1 (PTPMT1)
7. CDP-DG(18:1(11Z)/22:6(4Z,7Z,10Z,13Z,16Z,19Z)) + PG(16:0/22:6(4Z,7Z,10Z,13Z,16Z,19Z)) => Cytidine monophosphate + CL(16:0/22:6(4Z,7Z,10Z,13Z,16Z,19Z)/18:1(11Z)/22:6(4Z,7Z,10Z,13Z,16Z,19Z)); enzyme: Cardiolipin synthase (CRLS1)

## Linked pathways
Glycolysis via Dihydroxyacetone phosphate

## References
PMID 16678169, PMID 21173190, PMID 22409430, PMID 18238778, PMID 16460752, PMID 24549054, PMID 7772607, PMID 14702039, PMID 17974005